Caprolactam degradation in Flavobacterium indicum (strain DSM 17447 / CIP 109464 / GPTSA100-9)
Subsystem of Path2Models BMID000000141683, a genome-scale metabolic model of Flavobacterium indicum (strain DSM 17447 / CIP 109464 / GPTSA100-9). It holds 1 reaction and 1 gene.
The model assigns no subsystems; reactions are grouped by the KEGG pathway of their KEGG reaction, so a group may be only a fragment of its pathway. Arrows are two-way because the pipeline did not curate directions.

1. (S)-3-hydroxyacyl-CoA:NAD+ oxidoreductase, EC 1.1.1.157, 1.1.1.35
   H(+) + NADH(2-) + 3-oxoadipyl-CoA(5-) ⇌ 3-hydroxyadipyl-CoA + NAD(+)  (intracellular)
   Genes: KQS_05605